Generated by homology with MetaCyc database (JunGeng/Microbiota-D3): S-adenosyl-L-methionine cycle I
Organism: Streptococcus anginosus C238
3 reactions and 3 genes.

1. S-adenosylhomocysteine nucleosidase, EC 3.2.2.9
   S-adenosyl-L-homocysteine + H2O -> adenine + S-ribosyl-L-homocysteine  (system)
   Genes: WP_003034289.1

2. S-ribosylhomocysteine lyase, EC 4.4.1.21
   S-ribosyl-L-homocysteine -> autoinducer 2 + L-homocysteine  (system)
   Genes: WP_003036364.1

3. cobalamin-independent homocysteine transmethylase;cobalamin-independent methionine synthase;5-methyltetrahydropteroyltriglutamate:homocysteine S-methyltransferase;homocysteine methyltransferase, EC 2.1.1.14
   5-methyltetrahydropteroyl tri-L-glutamate + L-homocysteine <-> tetrahydropteroyl tri-L-glutamate + L-methionine  (system)
   Genes: WP_020999822.1

Genes: WP_020999822.1, WP_003034289.1, WP_003036364.1